One subsystem of KBase model GCF_000016165.1, a genome-scale metabolic model of Desulforamulus reducens MI-1: 7 reactions and 10 genes.
The model file names no subsystems; reactions are grouped by the subsystem or pathway that their identifiers have in BiGG, VMH, KEGG or MetaCyc, so a group may be only a fragment of its pathway.

- D-fructose-1-phosphate <=> Glycerone-phosphate + D-Glyceraldehyde in the cytosol. D-Fructose 1-phosphate D-glyceraldehyde-3-phosphate-lyase (EC 4.1.2.13), encoded by DRED_RS16895.
- NADP + GDP-L-fucose <=> NADPH + H+ + GDP-4-dehydro-D-rhamnose in the cytosol. GDP-L-fucose:NADP+ 4-oxidoreductase (3,5-epimerizing) (EC 1.1.1.271), encoded by DRED_RS07545.
- NAD + Sorbitol <=> NADH + H+ + D-Fructose in the cytosol. D-Glucitol:NAD+ 2-oxidoreductase (EC 1.1.1.124, 1.1.1.138, 1.1.1.14), encoded by DRED_RS17305.
- D-mannose-6-phosphate <=> D-Mannose1-phosphate in the cytosol. D-Mannose 6-phosphate 1,6-phosphomutase (EC 5.4.2.8), encoded by DRED_RS07560 and DRED_RS12435 and DRED_RS16635.
- GTP + D-Mannose1-phosphate <=> PPi + GDP-mannose in the cytosol. GTP:alpha-D-mannose-1-phosphate guanylyltransferase (EC 2.7.7.13), encoded by DRED_RS12435.
- GDP-mannose => H2O + GDP-4-dehydro-D-rhamnose in the cytosol. GDP-mannose 4,6-hydro-lyase (GDP-4-dehydro-6-deoxy-D-mannose-forming) (EC 4.2.1.47), encoded by DRED_RS07540 and DRED_RS16680.
- GDP + D-Mannose1-phosphate <=> Phosphate + GDP-mannose in the cytosol. GDP:D-mannose-1-phosphate guanylyltransferase (EC 2.7.7.22), encoded by DRED_RS16685 and DRED_RS07555.

Subsystem: Fructose and mannose metabolism